Pseudomonas putida KT2440 merged with RP_model_1_4 (brsynth/rptools): seed:Folate Biosynthesis/Dihydrofolate to Tetrahydrofolate
Organism: Pseudomonas putida KT2440
7 reactions and 8 genes.

reaction | equation | compartment | EC | gene rule | PMID
R2E73F0DF | H2O + 7,8-dihydroneopterin 3'-triphosphate => H(+) + diphosphate + 7,8-dihydroneopterin 3'-phosphate | cytoplasm | 3.6.1.67 | Q88CP1_PSEPK or Q88F38_PSEPK | -
R886517A4 | 7,8-dihydroneopterin 3'-phosphate + H2O => 7,8-dihydroneopterin + phosphate | cytoplasm | 3.6.1.- | Q88CP1_PSEPK or Q88F38_PSEPK | -
R562E14E9 | H2O + dUTP => H(+) + diphosphate + dUMP | cytoplasm | 3.6.1.-, 3.6.1.23, 3.6.1.9 | DUT_PSEPK | -
R6933A465 | 4-amino-4-deoxychorismate(1-) => H(+) + pyruvate + 4-aminobenzoate | cytoplasm | 4.1.3.38 | Q88LL3_PSEPK | -
RA33F30C7 | 4-aminobenzoate + 2-Amino-4-hydroxy-6-hydroxymethyl-7-8-dihydropteridinediphosphate => H(+) + diphosphate + 7,8-dihydropteroate | cytoplasm | 2.5.1.15 | Q88DV2_PSEPK | -
R52C2A66F | ATP + 7,8-dihydropteroate + L-glutamate => H(+) + 7,8-dihydrofolate + ADP + phosphate | cytoplasm | 6.3.2.12, 6.3.2.17 | Q88LD8_PSEPK | -
R96290CDA | H(+) + (6S)-10-formyltetrahydrofolate <=> H2O + 5,10-methenyltetrahydrofolate | cytoplasm | 1.5.1.15, 3.5.4.9 | FOLD1_PSEPK or FOLD2_PSEPK | -